Transport, Outer Membrane in an organism or community that the file does not name
Subsystem of 160 (SBRG/bigg_models), a genome-scale metabolic model of an organism or community that the file does not name. It holds 28 reactions and 14 genes.

reaction | equation | compartment | EC | gene rule | PMID
N-acetylneuraminate transport via diffusion (extracellular to periplasm) | N-Acetylneuraminate [extracellular] ⇌ N-Acetylneuraminate [periplasm] | several | - | SBO_4361 or SBO_2220 or SBO_2092 | -
Adenosine transport via diffusion (extracellular to periplasm) | Adenosine [extracellular] ⇌ Adenosine [periplasm] | several | - | SBO_0305 | -
Aerobactin secretion (to extracellular) | H+ [periplasm] + aerobactin minus Fe3 [periplasm] → H+ [cytosol] + aerobactin minus Fe3 [extracellular] | several | - | - | -
Aerobactin transport via ton system (extracellular) | Aerobactin [extracellular] + H+ [periplasm] → H+ [cytosol] + Aerobactin [periplasm] | several | - | - | -
Coprogen transport via ton system (extracellular) | H+ [periplasm] + coprogen [extracellular] → H+ [cytosol] + coprogen [periplasm] | several | - | SBO_1961 and (SBO_1813 and SBO_2999 and SBO_3000) | -
Deoxyadenosine transport via diffusion (extracellular to periplasm) | Deoxyadenosine [extracellular] ⇌ Deoxyadenosine [periplasm] | several | - | SBO_0305 | -
Deoxycytidine transport via diffusion (extracellular to periplasm) | Deoxycytidine [extracellular] ⇌ Deoxycytidine [periplasm] | several | - | SBO_0305 | -
Fatty acid (dodecanoate) transport via facilitated irreversible diffusion (extracellular to periplasm) | Dodecanoate (n-C12:0) [extracellular] → Dodecanoate (n-C12:0) [periplasm] | several | - | SBO_2382 | -
Deoxyuridine transport via diffusion (extracellular to periplasm) | Deoxyuridine [extracellular] ⇌ Deoxyuridine [periplasm] | several | - | SBO_0305 | -
Ferric 2,3-dihydroxybenzoylserine transport via ton system (extracellular) | H+ [periplasm] + ferric 2,3-dihydroxybenzoylserine [extracellular] → ferric 2,3-dihydroxybenzoylserine [periplasm] + H+ [cytosol] | several | - | fiu and SBO_1813 and SBO_2999 and SBO_3000 | -
Fe(III)hydroxamine transport via ton system (extracellular) | H+ [periplasm] + Fe(III)hydroxamate [extracellular] → Fe(III)hydroxamate [periplasm] + H+ [cytosol] | several | - | SBO_0139 and (SBO_1813 and SBO_2999 and SBO_3000) | -
Ferrichrome transport via ton system (extracellular) | Ferrichrome [extracellular] + H+ [periplasm] → H+ [cytosol] + Ferrichrome [periplasm] | several | - | SBO_0139 and (SBO_1813 and SBO_2999 and SBO_3000) | -
Fe-enterobactin transport via ton system (extracellular) | H+ [periplasm] + Fe-enterobactin [extracellular] → H+ [cytosol] + Fe-enterobactin [periplasm] | several | - | SBO_0444 and (SBO_1813 and SBO_2999 and SBO_3000) | -
Ferroxamine transport via ton system (extracellular) | ferroxamine [extracellular] + H+ [periplasm] → ferroxamine [periplasm] + H+ [cytosol] | several | - | SBO_0139 and (SBO_1813 and SBO_2999 and SBO_3000) | -
Guanine transport via diffusion (extracellular to periplasm) | Guanine [extracellular] ⇌ Guanine [periplasm] | several | - | SBO_0305 | -
Hexadecanoate transport via facilitated irreversible diffusion (extracellular to periplasm) | Hexadecanoate (n-C16:0) [extracellular] → Hexadecanoate (n-C16:0) [periplasm] | several | - | SBO_2382 | -
Hexadecenoate transport via facilitated irreversible diffusion (extracellular to periplasm) | Hexadecenoate (n-C16:1) [extracellular] → Hexadecenoate (n-C16:1) [periplasm] | several | - | SBO_2382 | -
Inosine transport via diffusion (extracellular to periplasm) | Inosine [extracellular] ⇌ Inosine [periplasm] | several | - | SBO_0305 | -
Myo-inositol phosphate transport via diffusion (extracellular to periplasm) | myo-Inositol hexakisphosphate [extracellular] → myo-Inositol hexakisphosphate [periplasm] | several | - | - | -
Novobiocin transport via diffusion (extracellular to periplasm) | novobiocin [extracellular] ⇌ novobiocin [periplasm] | several | - | none (spontaneous) | -
Octadecanoate transport via facilitated irreversible diffusion (extracellular to periplasm) | octadecanoate (n-C18:0) [extracellular] → octadecanoate (n-C18:0) [periplasm] | several | - | SBO_2382 | -
Octadecenoate (n-C18:1) transport via facilitated irreversible diffusion (extracellular to periplasm) | octadecenoate (n-C18:1) [extracellular] → octadecenoate (n-C18:1) [periplasm] | several | - | SBO_2382 | -
Protoheme transport irreversible out via diffusion (periplasm to extracellular) | Protoheme [periplasm] → Protoheme [extracellular] | several | - | - | -
Rifampin transport via diffusion (extracellular to periplasm) | rifampin [extracellular] ⇌ rifampin [periplasm] | several | - | none (spontaneous) | -
Tetradecanoate transport via facilitated irreversible diffusion (extracellular to periplasm) | tetradecanoate (n-C14:0) [extracellular] → tetradecanoate (n-C14:0) [periplasm] | several | - | SBO_2382 | -
Tetradecenoate transport via facilitated irreversible diffusion (extracellular to periplasm) | tetradecenoate (n-C14:1) [extracellular] → tetradecenoate (n-C14:1) [periplasm] | several | - | SBO_2382 | -
Uridine transport via diffusion (extracellular to periplasm) | Uridine [extracellular] ⇌ Uridine [periplasm] | several | - | SBO_0305 | -
4-hydroxyphenylacetate transport via diffusion (extracellular to periplasm) | 4-Hydroxyphenylacetate [extracellular] ⇌ 4-Hydroxyphenylacetate [periplasm] | several | - | SBO_0247 or SBO_2220 or SBO_1689 or SBO_2092 | -

Genes: SBO_4361, SBO_2220, SBO_2092, SBO_0305, SBO_1961, SBO_1813, SBO_2999, SBO_3000, SBO_2382, fiu, SBO_0139, SBO_0444, SBO_0247, SBO_1689